# Microbial metabolism in diverse environments - Xanthomonas sp. CFBP 8443
KEGG pathway xaf01120
Organism: Xanthomonas sp. CFBP 8443 (Prokaryotes > Bacteria > other Gammaproteobacteria > Xanthomonas)
Genes are placed on KEGG's reference pathway by orthology. The organism may not use every step.
Only part of this genome's gene assignments is listed here.
Class: Pathway map

Pentose phosphate pathway, oxidative phase, glucose-6P => ribulose-5P (module M00006, complete in this genome)
1. beta-D-Glucose 6-phosphate <=> D-Glucono-1,5-lactone 6-phosphate. beta-D-Glucose 6-phosphate + NADP+ <=> D-Glucono-1,5-lactone 6-phosphate + NADPH + H+ (R02736, EC 1.1.1.363, 1.1.1.49). Catalysed by glucose-6-phosphate 1-dehydrogenase: zwf (NUG20_01460), zwf (NUG20_09030). Alternatively: beta-D-Glucose 6-phosphate + NAD+ <=> D-Glucono-1,5-lactone 6-phosphate + NADH + H+ (R10907, EC 1.1.1.363). Catalysed by glucose-6-phosphate 1-dehydrogenase: zwf.
2. D-Glucono-1,5-lactone 6-phosphate <=> 6-Phospho-D-gluconate. D-Glucono-1,5-lactone 6-phosphate + H2O <=> 6-Phospho-D-gluconate (R02035, EC 3.1.1.31). Catalysed by 6-phosphogluconolactonase: pgl (NUG20_09020).
3. 6-Phospho-D-gluconate <=> D-Ribulose 5-phosphate. 6-Phospho-D-gluconate + NADP+ <=> D-Ribulose 5-phosphate + CO2 + NADPH + H+ (R01528, EC 1.1.1.44). Catalysed by 6-phosphogluconate dehydrogenase: gnd (NUG20_17775). Alternatively: 6-Phospho-D-gluconate + NAD+ <=> D-Ribulose 5-phosphate + CO2 + NADH + H+ (R10221, EC 1.1.1.343). Catalysed by 6-phosphogluconate dehydrogenase: gnd.

Methylcitrate cycle (module M00982, complete in this genome)
1. Oxaloacetate + Propanoyl-CoA <=> 2-Methylcitrate. 2-Methylcitrate + CoA <=> Propanoyl-CoA + Oxaloacetate + H2O (R00931, EC 2.3.3.5). Catalysed by 2-methylcitrate synthase: prpC (NUG20_06235).
2. 2-Methylcitrate <=> 2-Methyl-trans-aconitate. 2-Methylcitrate <=> 2-Methyl-trans-aconitate + H2O (R11263, EC 4.2.1.117). Catalysed by 2-methylcitrate dehydratase (2-methyl-trans-aconitate forming): acnD (NUG20_06240).
3. 2-Methyl-trans-aconitate <=> (Z)-But-2-ene-1,2,3-tricarboxylate (R11264, EC 5.3.3.-). Catalysed by 2-methylaconitate isomerase: prpF (NUG20_06260).
4. (Z)-But-2-ene-1,2,3-tricarboxylate <=> (2S,3R)-3-Hydroxybutane-1,2,3-tricarboxylate. (2S,3R)-3-Hydroxybutane-1,2,3-tricarboxylate <=> (Z)-But-2-ene-1,2,3-tricarboxylate + H2O (R04425, EC 4.2.1.99). Catalysed by aconitate hydratase 2 / 2-methylisocitrate dehydratase: acnB (NUG20_10240).
5. (2S,3R)-3-Hydroxybutane-1,2,3-tricarboxylate <=> Succinate. (2S,3R)-3-Hydroxybutane-1,2,3-tricarboxylate <=> Pyruvate + Succinate (R00409, EC 4.1.3.30). Catalysed by isocitrate/methylisocitrate lyase: aceA (NUG20_20540); methylisocitrate lyase: prpB (NUG20_06225).
6. Succinate <=> Fumarate. Quinone + Succinate <=> Hydroquinone + Fumarate (R02164, EC 1.3.5.1). Catalysed by succinate dehydrogenase flavoprotein subunit: sdhA (NUG20_09060); succinate dehydrogenase membrane anchor subunit: sdhD (NUG20_09055).
7. Fumarate <=> (S)-Malate. Reaction R01082.
8. (S)-Malate <=> Oxaloacetate. (S)-Malate + NAD+ <=> Oxaloacetate + NADH + H+ (R00342, EC 1.1.1.37). Catalysed by malate dehydrogenase: NUG20_05605.

Pentose phosphate pathway, non-oxidative phase, fructose-6P => ribose-5P (module M00007, complete in this genome)
1. D-Fructose 6-phosphate + D-Glyceraldehyde 3-phosphate <=> D-Erythrose 4-phosphate + D-Xylulose 5-phosphate (R01067, EC 2.2.1.1). Catalysed by transketolase: tkt (NUG20_16755).
2. D-Erythrose 4-phosphate + D-Fructose 6-phosphate <=> Sedoheptulose 7-phosphate + D-Glyceraldehyde 3-phosphate. Sedoheptulose 7-phosphate + D-Glyceraldehyde 3-phosphate <=> D-Erythrose 4-phosphate + D-Fructose 6-phosphate (R08575, EC 2.2.1.2). Catalysed by transaldolase: tal (NUG20_05100).
3. Sedoheptulose 7-phosphate + D-Glyceraldehyde 3-phosphate <=> D-Ribose 5-phosphate + D-Xylulose 5-phosphate (R01641, EC 2.2.1.1). Catalysed by transketolase: tkt.
4. D-Xylulose 5-phosphate <=> D-Ribulose 5-phosphate. Reaction R01529.
5. D-Ribulose 5-phosphate <=> D-Ribose 5-phosphate. D-Ribose 5-phosphate <=> D-Ribulose 5-phosphate (R01056, EC 5.3.1.6). Catalysed by ribose 5-phosphate isomerase A: rpiA (NUG20_17030); ribose 5-phosphate isomerase B: NUG20_21630.

Assimilatory sulfate reduction, sulfate => H2S (module M00176, complete in this genome)
1. Sulfate <=> Adenylyl sulfate. ATP + Sulfate <=> Diphosphate + Adenylyl sulfate (R00529, EC 2.7.7.4). Catalysed by bifunctional enzyme CysN/CysC: cysN (NUG20_16430); sulfate adenylyltransferase subunit 2: cysD (NUG20_16435).
2. Adenylyl sulfate <=> 3'-Phosphoadenylyl sulfate. ATP + Adenylyl sulfate <=> ADP + 3'-Phosphoadenylyl sulfate (R00509, EC 2.7.1.25). Catalysed by bifunctional enzyme CysN/CysC: cysN.
3. 3'-Phosphoadenylyl sulfate <=> Sulfite. Thioredoxin + 3'-Phosphoadenylyl sulfate <=> Thioredoxin disulfide + Sulfite + Adenosine 3',5'-bisphosphate (R02021, EC 1.8.4.8). Catalysed by phosphoadenosine phosphosulfate reductase: NUG20_16450.
4. Sulfite <=> Hydrogen sulfide. Hydrogen sulfide + 3 NADP+ + 3 H2O <=> Sulfite + 3 NADPH + 3 H+ (R00858, EC 1.8.1.2). Catalysed by sulfite reductase (NADPH) hemoprotein beta-component: cysI (NUG20_16445).

Assimilatory nitrate reduction, nitrate => ammonia (module M00531, complete in this genome)
1. Nitrate <=> Nitrite. Nitrite + Acceptor + H2O <=> Nitrate + Reduced acceptor (R00798, EC 1.7.99.-). Catalysed by nitrate reductase / nitrite oxidoreductase, beta subunit: narH (NUG20_18810); nitrate reductase gamma subunit: narI (NUG20_18800).
2. Nitrite <=> Ammonia. Ammonia + 3 NAD+ + 2 H2O <=> Nitrite + 3 NADH + 3 H+ (R00787, EC 1.7.1.4). Catalysed by nitrite reductase [NAD(P)H] large subunit: nirB (NUG20_18195). Alternatively: Ammonia + 3 NADP+ + 2 H2O <=> Nitrite + 3 NADPH + 3 H+ (R00789, EC 1.7.1.4). Catalysed by nitrite reductase [NAD(P)H] large subunit: nirB.

Pentose phosphate pathway (Pentose phosphate cycle) (module M00004, partly present)
1. beta-D-Glucose 6-phosphate <=> D-Glucono-1,5-lactone 6-phosphate. Reaction R02736 (zwf), as in step 1 of module M00006. Alternatively: Reaction R10907 (zwf), as in step 1 of module M00006.
2. D-Glucono-1,5-lactone 6-phosphate <=> 6-Phospho-D-gluconate. Reaction R02035 (pgl), as in step 2 of module M00006.
3. 6-Phospho-D-gluconate <=> D-Ribulose 5-phosphate. Reaction R01528 (gnd), as in step 3 of module M00006. Alternatively: Reaction R10221 (gnd), as in step 3 of module M00006.
4. D-Ribulose 5-phosphate <=> D-Xylulose 5-phosphate. Reaction R01529.
5. From the product of step 3: D-Ribulose 5-phosphate <=> D-Ribose 5-phosphate. Reaction R01056 (rpiA, NUG20_21630), as in step 5 of module M00007.
6. D-Ribose 5-phosphate + D-Xylulose 5-phosphate <=> Sedoheptulose 7-phosphate + D-Glyceraldehyde 3-phosphate. Reaction R01641 (tkt), as in step 3 of module M00007.
7. Sedoheptulose 7-phosphate + D-Glyceraldehyde 3-phosphate <=> D-Erythrose 4-phosphate + D-Fructose 6-phosphate. Reaction R08575 (tal), as in step 2 of module M00007.
8. D-Erythrose 4-phosphate + D-Xylulose 5-phosphate <=> D-Fructose 6-phosphate + D-Glyceraldehyde 3-phosphate. Reaction R01067 (tkt), as in step 1 of module M00007.
9. D-Fructose 6-phosphate <=> alpha-D-Glucose 6-phosphate. alpha-D-Glucose 6-phosphate <=> D-Fructose 6-phosphate (R13199, EC 5.3.1.9). Catalysed by glucose-6-phosphate isomerase: pgi (NUG20_09795).
10. alpha-D-Glucose 6-phosphate <=> beta-D-Glucose 6-phosphate (R02739, EC 5.3.1.9). Catalysed by glucose-6-phosphate isomerase: pgi.

Reductive pentose phosphate cycle (Calvin cycle) (module M00165, partly present)
1. CO2 + D-Ribulose 1,5-bisphosphate <=> 3-Phospho-D-glycerate. Reaction R00024.
2. 3-Phospho-D-glycerate <=> 3-Phospho-D-glyceroyl phosphate. Reaction R01512.
3. 3-Phospho-D-glyceroyl phosphate <=> D-Glyceraldehyde 3-phosphate. D-Glyceraldehyde 3-phosphate + Orthophosphate + NAD+ <=> 3-Phospho-D-glyceroyl phosphate + NADH + H+ (R01061, EC 1.2.1.12). Catalysed by glyceraldehyde 3-phosphate dehydrogenase (phosphorylating): gap (NUG20_16615).
4. D-Glyceraldehyde 3-phosphate <=> Glycerone phosphate (R01015, EC 5.3.1.1). Catalysed by triosephosphate isomerase (TIM): tpiA (NUG20_08190).
5. D-Glyceraldehyde 3-phosphate + Glycerone phosphate <=> D-Fructose 1,6-bisphosphate. Reaction R01068.
6. D-Fructose 1,6-bisphosphate <=> D-Fructose 6-phosphate. D-Fructose 1,6-bisphosphate + H2O <=> D-Fructose 6-phosphate + Orthophosphate (R00762, EC 3.1.3.11). Catalysed by fructose-1,6-bisphosphatase I: NUG20_00130.
7. D-Fructose 6-phosphate + D-Glyceraldehyde 3-phosphate <=> D-Erythrose 4-phosphate + D-Xylulose 5-phosphate. Reaction R01067 (tkt), as in step 1 of module M00007.
8. D-Erythrose 4-phosphate + Glycerone phosphate <=> Sedoheptulose 1,7-bisphosphate. Reaction R01829.
9. From the product of step 7: D-Erythrose 4-phosphate + D-Fructose 6-phosphate <=> Sedoheptulose 7-phosphate + D-Glyceraldehyde 3-phosphate. Reaction R08575 (tal), as in step 2 of module M00007.
10. From the product of step 8: Sedoheptulose 1,7-bisphosphate <=> Sedoheptulose 7-phosphate. Reaction R01845.
11. Sedoheptulose 7-phosphate + D-Glyceraldehyde 3-phosphate <=> D-Ribose 5-phosphate + D-Xylulose 5-phosphate. Reaction R01641 (tkt), as in step 3 of module M00007.
12. D-Ribose 5-phosphate <=> D-Ribulose 5-phosphate. Reaction R01056 (rpiA, NUG20_21630), as in step 5 of module M00007.
13. From the product of step 11: D-Xylulose 5-phosphate <=> D-Ribulose 5-phosphate. Reaction R01529.
14. D-Ribulose 5-phosphate <=> D-Ribulose 1,5-bisphosphate. Reaction R01523.

Further reactions
  Acetyl-CoA <=> Malonyl-CoA. ATP + Acetyl-CoA + HCO3- <=> ADP + Orthophosphate + Malonyl-CoA (R00742, EC 6.4.1.2). Catalysed by acetyl-CoA carboxylase, biotin carboxylase subunit: accC (NUG20_02815); acetyl-CoA carboxylase carboxyl transferase subunit beta: accD (NUG20_08170); acetyl-CoA carboxylase biotin carboxyl carrier protein: accB (NUG20_02820).
  Acetoacetyl-CoA <=> Acetyl-CoA. 2 Acetyl-CoA <=> CoA + Acetoacetyl-CoA (R00238, EC 2.3.1.16, 2.3.1.9). Catalysed by acetyl-CoA C-acetyltransferase: NUG20_07425; acetyl-CoA acyltransferase: NUG20_11710.
  Phosphoenolpyruvate <=> Oxaloacetate. Orthophosphate + Oxaloacetate <=> H2O + Phosphoenolpyruvate + CO2 (R00345, EC 4.1.1.31). Catalysed by phosphoenolpyruvate carboxylase: ppc (NUG20_04770).
  Succinate <=> Succinyl-CoA. ATP + Succinate + CoA <=> ADP + Orthophosphate + Succinyl-CoA (R00405, EC 6.2.1.5). Catalysed by succinyl-CoA synthetase alpha subunit: sucD (NUG20_16150); succinyl-CoA synthetase beta subunit: sucC (NUG20_16155).
  Isocitrate <=> cis-Aconitate. Isocitrate <=> cis-Aconitate + H2O (R01900, EC 4.2.1.3). Catalysed by aconitate hydratase 2 / 2-methylisocitrate dehydratase: acnB.
  cis-Aconitate <=> Citrate. Citrate <=> cis-Aconitate + H2O (R01325, EC 4.2.1.3). Catalysed by aconitate hydratase 2 / 2-methylisocitrate dehydratase: acnB.
  Oxaloacetate + Acetyl-CoA <=> Citrate. Citrate + CoA <=> Acetyl-CoA + H2O + Oxaloacetate (R00351, EC 2.3.3.5). Catalysed by 2-methylcitrate synthase: prpC.
  2-Oxoglutarate <=> L-Glutamate. L-Glutamate + NADP+ + H2O <=> 2-Oxoglutarate + Ammonia + NADPH + H+ (R00248, EC 1.4.1.13). Catalysed by glutamate synthase (NADPH) large chain: gltB (NUG20_21120).
  Glycine <=> L-Serine. 5,10-Methylenetetrahydrofolate + Glycine + H2O <=> Tetrahydrofolate + L-Serine (R00945, EC 2.1.2.1). Catalysed by glycine hydroxymethyltransferase: NUG20_04440.
  Hydroxypyruvate <=> D-Glycerate. D-Glycerate + NAD+ <=> Hydroxypyruvate + NADH + H+ (R01388, EC 1.1.1.81). Catalysed by glyoxylate/hydroxypyruvate/2-ketogluconate reductase: NUG20_08125.
  3-Oxoadipyl-CoA <=> Succinyl-CoA. Succinyl-CoA + Acetyl-CoA <=> CoA + 3-Oxoadipyl-CoA (R00829, EC 2.3.1.16). Catalysed by acetyl-CoA acyltransferase: NUG20_11710.
  Acetate <=> Acetyl-CoA. ATP + Acetate + CoA <=> AMP + Diphosphate + Acetyl-CoA (R00235, EC 6.2.1.1). Catalysed by acetyl-CoA synthetase: acs (NUG20_00915).
  10-Formyltetrahydrofolate <=> 5,10-Methenyltetrahydrofolate. 5,10-Methenyltetrahydrofolate + H2O <=> 10-Formyltetrahydrofolate + H+ (R01655, EC 3.5.4.9). Catalysed by methylenetetrahydrofolate dehydrogenase (NADP+) / methenyltetrahydrofolate cyclohydrolase: folD (NUG20_11610).
  5,10-Methenyltetrahydrofolate <=> 5,10-Methylenetetrahydrofolate. 5,10-Methylenetetrahydrofolate + NADP+ <=> 5,10-Methenyltetrahydrofolate + NADPH (R01220, EC 1.5.1.5). Catalysed by methylenetetrahydrofolate dehydrogenase (NADP+) / methenyltetrahydrofolate cyclohydrolase: folD.
  5,10-Methylenetetrahydrofolate <=> 5-Methyltetrahydrofolate. 5-Methyltetrahydrofolate + NAD+ <=> 5,10-Methylenetetrahydrofolate + NADH + H+ (R07168, EC 1.5.1.54). Catalysed by methylenetetrahydrofolate reductase (NADH): metF (NUG20_04680).
  (2R)-3-Sulfolactate <=> 3-Sulfopyruvate. (2R)-3-Sulfolactate + NAD+ <=> 3-Sulfopyruvate + NADH + H+ (R07136, EC 1.1.1.37). Catalysed by malate dehydrogenase: NUG20_05605.
  D-Galactonate <=> 2-Dehydro-3-deoxy-D-galactonate. D-Galactonate <=> 2-Dehydro-3-deoxy-D-galactonate + H2O (R03033, EC 4.2.1.6). Catalysed by galactonate dehydratase: dgoD (NUG20_09700).
  L-Aspartate <=> 4-Phospho-L-aspartate. ATP + L-Aspartate <=> ADP + 4-Phospho-L-aspartate (R00480, EC 2.7.2.4). Catalysed by bifunctional aspartokinase / homoserine dehydrogenase 1: thrA (NUG20_09920).
  L-Aspartate 4-semialdehyde <=> L-2,4-Diaminobutanoate. L-Glutamate + L-Aspartate 4-semialdehyde <=> 2-Oxoglutarate + L-2,4-Diaminobutanoate (R06977, EC 2.6.1.76). Catalysed by diaminobutyrate-2-oxoglutarate transaminase: ectB (NUG20_11300).
  D-Galacturonate <=> D-Tagaturonate (R01983, EC 5.3.1.12). Catalysed by glucuronate isomerase: uxaC (NUG20_00670).
  3-Oxopropanoate <=> Acetyl-CoA. 3-Oxopropanoate + CoA + NAD+ <=> Acetyl-CoA + CO2 + NADH + H+ (R00705, EC 1.2.1.18, 1.2.1.27). Catalysed by malonate-semialdehyde dehydrogenase (acetylating) / methylmalonate-semialdehyde dehydrogenase: NUG20_13555.
  3-Oxopropanoate <=> Acetyl-CoA. 3-Oxopropanoate + CoA + NADP+ <=> Acetyl-CoA + CO2 + NADPH + H+ (R00706, EC 1.2.1.18). Catalysed by malonate-semialdehyde dehydrogenase (acetylating) / methylmalonate-semialdehyde dehydrogenase: NUG20_13555.
  6-Phospho-D-gluconate <=> 2-Dehydro-3-deoxy-6-phospho-D-gluconate. 6-Phospho-D-gluconate <=> 2-Dehydro-3-deoxy-6-phospho-D-gluconate + H2O (R02036, EC 4.2.1.12). Catalysed by phosphogluconate dehydratase: edd (NUG20_09015).
  2-Oxo-2,3-dihydrofuran-5-acetate <=> 3-Oxoadipate. 2-Oxo-2,3-dihydrofuran-5-acetate + H2O <=> 3-Oxoadipate (R02991, EC 3.1.1.24). Catalysed by 3-oxoadipate enol-lactonase: pcaD (NUG20_20215).
  3-(Methylthio)propanoyl-CoA <=> 3-(Methylthio)acryloyl-CoA. 3-(Methylthio)propanoyl-CoA + Acceptor <=> 3-(Methylthio)acryloyl-CoA + Reduced acceptor (R11130, EC 1.3.99.41). Catalysed by 3-(methylsulfanyl)propanoyl-CoA dehydrogenase: NUG20_12965.
  Nitrate <=> Nitrite. Nitrate + Hydroquinone <=> Nitrite + Quinone + H2O (R09497, EC 1.7.5.1). Catalysed by nitrate reductase / nitrite oxidoreductase, beta subunit: narH; nitrate reductase gamma subunit: narI.
  Glycolate <=> Glyoxylate. Glycolate + NADP+ <=> Glyoxylate + NADPH + H+ (R00465, EC 1.1.1.79). Catalysed by glyoxylate/hydroxypyruvate/2-ketogluconate reductase: NUG20_08125.
  Pyruvate <=> Phosphoenolpyruvate. ATP + Pyruvate <=> ADP + Phosphoenolpyruvate (R00200, EC 2.7.1.40). Catalysed by pyruvate kinase: pyk (NUG20_16550).
  Pyruvate <=> Acetyl-CoA. Pyruvate + CoA + NAD+ <=> Acetyl-CoA + CO2 + NADH + H+ (R00209, EC 1.2.1.104). Catalysed by pyruvate dehydrogenase E1 component: aceE (NUG20_02970); dihydrolipoyl dehydrogenase: lpdA (NUG20_03630), lpdA (NUG20_12325); pyruvate dehydrogenase E2 component (dihydrolipoyllysine-residue acetyltransferase): aceF (NUG20_03625).
  L-Glutamate <=> L-Glutamine. 2 L-Glutamate + NADP+ <=> L-Glutamine + 2-Oxoglutarate + NADPH + H+ (R00114, EC 1.4.1.13). Catalysed by glutamate synthase (NADPH) large chain: gltB.
  2-Oxoglutarate <=> Succinyl-CoA. 2-Oxoglutarate + CoA + NAD+ <=> Succinyl-CoA + CO2 + NADH + H+ (R08549, EC 1.2.1.105). Catalysed by dihydrolipoyl dehydrogenase: lpdA; 2-oxoglutarate dehydrogenase E2 component (dihydrolipoamide succinyltransferase): sucB (NUG20_12320).
  L-Glutamate <=> L-Glutamyl-tRNA(Glu). tRNA(Glu) + L-Glutamate + ATP <=> L-Glutamyl-tRNA(Glu) + Diphosphate + AMP (R05578, EC 6.1.1.17). Catalysed by glutamyl-tRNA synthetase: gltX (NUG20_14380).
  L-Glutamyl-tRNA(Glu) <=> (S)-4-Amino-5-oxopentanoate. L-Glutamyl-tRNA(Glu) + NADPH + H+ <=> (S)-4-Amino-5-oxopentanoate + tRNA(Glu) + NADP+ (R04109, EC 1.2.1.70). Catalysed by glutamyl-tRNA reductase: hemA (NUG20_05295).
  5-Aminolevulinate <=> Porphobilinogen. 2 5-Aminolevulinate <=> Porphobilinogen + 2 H2O (R00036, EC 4.2.1.24). Catalysed by porphobilinogen synthase: hemB (NUG20_20030).
  Porphobilinogen <=> Hydroxymethylbilane. 4 Porphobilinogen + H2O <=> Hydroxymethylbilane + 4 Ammonia (R00084, EC 2.5.1.61). Catalysed by hydroxymethylbilane synthase: hemC (NUG20_18095).
  Uroporphyrinogen III <=> Precorrin 2. 2 S-Adenosyl-L-methionine + Uroporphyrinogen III <=> 2 S-Adenosyl-L-homocysteine + Precorrin 2 (R03194, EC 2.1.1.107). Catalysed by uroporphyrin-III C-methyltransferase / precorrin-2 dehydrogenase / sirohydrochlorin ferrochelatase: cobA (NUG20_16500); uroporphyrin-III C-methyltransferase: cobA (NUG20_18180).
  Precorrin 2 <=> Sirohydrochlorin. Precorrin 2 + NAD+ <=> Sirohydrochlorin + NADH + H+ (R03947, EC 1.3.1.76). Catalysed by uroporphyrin-III C-methyltransferase / precorrin-2 dehydrogenase / sirohydrochlorin ferrochelatase: cobA.
  Isocitrate <=> Glyoxylate. Isocitrate <=> Succinate + Glyoxylate (R00479, EC 4.1.3.1). Catalysed by isocitrate/methylisocitrate lyase: aceA.
  L-Serine <=> 5,10-Methylenetetrahydromethanopterin. L-Serine + 5,6,7,8-Tetrahydromethanopterin <=> 5,10-Methylenetetrahydromethanopterin + Glycine + H2O (R09099, EC 2.1.2.1). Catalysed by glycine hydroxymethyltransferase: NUG20_04440.
  2-Phospho-D-glycerate <=> 3-Phospho-D-glycerate (R01518, EC 5.4.2.11). Catalysed by 2,3-bisphosphoglycerate-dependent phosphoglycerate mutase: gpmA (NUG20_14530).
  alpha-D-Glucose 6-phosphate <=> beta-D-Fructose 6-phosphate (R02740, EC 5.3.1.9). Catalysed by glucose-6-phosphate isomerase: pgi.
  Homogentisate <=> 4-Maleylacetoacetate. Homogentisate + Oxygen <=> 4-Maleylacetoacetate (R02519, EC 1.13.11.5). Catalysed by homogentisate 1,2-dioxygenase: hmgA (NUG20_02365).
  4-Maleylacetoacetate <=> 4-Fumarylacetoacetate (R03181, EC 5.2.1.2). Catalysed by maleylacetoacetate isomerase: maiA (NUG20_03915).
  Formaldehyde <=> S-(Hydroxymethyl)glutathione. Glutathione + Formaldehyde <=> S-(Hydroxymethyl)glutathione (R06982, EC 4.4.1.22). Catalysed by S-(hydroxymethyl)glutathione synthase: gfa (NUG20_17550).
  S-(Hydroxymethyl)glutathione <=> S-Formylglutathione. S-(Hydroxymethyl)glutathione + NAD+ <=> S-Formylglutathione + NADH + H+ (R06983, EC 1.1.1.284). Catalysed by S-(hydroxymethyl)glutathione dehydrogenase / alcohol dehydrogenase: NUG20_17555, NUG20_17945.
  S-Formylglutathione <=> Formate. S-Formylglutathione + H2O <=> Formate + Glutathione (R00527, EC 3.1.2.12). Catalysed by S-formylglutathione hydrolase: fghA (NUG20_17545).
  D-Gluconic acid <=> 2-Keto-D-gluconic acid. D-Gluconic acid + NADP+ <=> 2-Keto-D-gluconic acid + NADPH + H+ (R01739, EC 1.1.1.215). Catalysed by glyoxylate/hydroxypyruvate/2-ketogluconate reductase: NUG20_08125.
  2-Dehydro-3-deoxy-D-gluconate <=> (4S)-4,6-Dihydroxy-2,5-dioxohexanoate. 2-Dehydro-3-deoxy-D-gluconate + NAD+ <=> (4S)-4,6-Dihydroxy-2,5-dioxohexanoate + NADH + H+ (R01542, EC 1.1.1.127). Catalysed by 2-dehydro-3-deoxy-D-gluconate 5-dehydrogenase: kduD (NUG20_21635).
  3-Oxopimeloyl-CoA <=> Glutaryl-CoA. 3-Oxopimeloyl-CoA + CoA <=> Glutaryl-CoA + Acetyl-CoA (R05586, EC 2.3.1.16). Catalysed by acetyl-CoA acyltransferase: NUG20_11710.
  3'-Phosphoadenylyl sulfate <=> Adenylyl sulfate. 3'-Phosphoadenylyl sulfate + H2O <=> Adenylyl sulfate + Orthophosphate (R00508, EC 3.1.3.7). Catalysed by 3'(2'), 5'-bisphosphate nucleotidase: cysQ (NUG20_15435).
  D-Glucose 1-phosphate <=> UDP-glucose. UTP + D-Glucose 1-phosphate <=> Diphosphate + UDP-glucose (R00289, EC 2.7.7.9). Catalysed by UTP--glucose-1-phosphate uridylyltransferase: galU (NUG20_11715).
  Ethanol <=> Acetaldehyde. Ethanol + NAD+ <=> Acetaldehyde + NADH + H+ (R00754, EC 1.1.1.1). Catalysed by S-(hydroxymethyl)glutathione dehydrogenase / alcohol dehydrogenase: NUG20_17555, NUG20_17945.
  D-Glucose 1-phosphate <=> alpha-D-Glucose 6-phosphate (R00959, EC 5.4.2.2). Catalysed by phosphomannomutase / phosphoglucomutase: NUG20_19605.
  D-Glucuronate <=> D-Fructuronate (R01482, EC 5.3.1.12). Catalysed by glucuronate isomerase: uxaC.
  Pyridoxamine <=> Pyridoxal. Pyridoxamine + H2O + Oxygen <=> Pyridoxal + Ammonia + Hydrogen peroxide (R01710, EC 1.4.3.5). Catalysed by pyridoxamine 5'-phosphate oxidase: pdxH (NUG20_15175).
  Pyridoxine <=> Pyridoxal. Pyridoxine + Oxygen <=> Pyridoxal + Hydrogen peroxide (R01711, EC 1.4.3.5). Catalysed by pyridoxamine 5'-phosphate oxidase: pdxH.
  O-Phospho-L-homoserine <=> L-Threonine. O-Phospho-L-homoserine + H2O <=> L-Threonine + Orthophosphate (R01466, EC 4.2.3.1). Catalysed by threonine synthase: thrC (NUG20_09935).
  L-Homoserine <=> L-Aspartate 4-semialdehyde. L-Homoserine + NAD+ <=> L-Aspartate 4-semialdehyde + NADH + H+ (R01773, EC 1.1.1.3). Catalysed by bifunctional aspartokinase / homoserine dehydrogenase 1: thrA.
  L-Homoserine <=> L-Aspartate 4-semialdehyde. L-Homoserine + NADP+ <=> L-Aspartate 4-semialdehyde + NADPH + H+ (R01775, EC 1.1.1.3). Catalysed by bifunctional aspartokinase / homoserine dehydrogenase 1: thrA.
  N-Succinyl-LL-2,6-diaminoheptanedioate <=> LL-2,6-Diaminoheptanedioate. N-Succinyl-LL-2,6-diaminoheptanedioate + H2O <=> Succinate + LL-2,6-Diaminoheptanedioate (R02734, EC 3.5.1.18). Catalysed by succinyl-diaminopimelate desuccinylase: dapE (NUG20_13840).
  LL-2,6-Diaminoheptanedioate <=> meso-2,6-Diaminoheptanedioate (R02735, EC 5.1.1.7). Catalysed by diaminopimelate epimerase: dapF (NUG20_18040).
  D-Allose 6-phosphate <=> D-Allulose 6-phosphate (R09030, EC 5.3.1.6). Catalysed by ribose 5-phosphate isomerase B: NUG20_21630.
  7-Methyl-3-oxo-6-octenoyl-CoA <=> 5-Methylhex-4-enoyl-CoA + Acetyl-CoA. 7-Methyl-3-oxo-6-octenoyl-CoA + CoA <=> 5-Methylhex-4-enoyl-CoA + Acetyl-CoA (R08091, EC 2.3.1.16). Catalysed by acetyl-CoA acyltransferase: NUG20_11710.
  5-Methyl-3-oxo-4-hexenoyl-CoA <=> 3-Methylcrotonyl-CoA. 5-Methyl-3-oxo-4-hexenoyl-CoA + CoA <=> 3-Methylcrotonyl-CoA + Acetyl-CoA (R08095, EC 2.3.1.16). Catalysed by acetyl-CoA acyltransferase: NUG20_11710.
  O-Phospho-L-serine <=> 3-Phosphonooxypyruvate. O-Phospho-L-serine + 2-Oxoglutarate <=> 3-Phosphonooxypyruvate + L-Glutamate (R04173, EC 2.6.1.52). Catalysed by phosphoserine aminotransferase: serC (NUG20_11890).
  2,3,4,5-Tetrahydrodipicolinate <=> (2S,4S)-4-Hydroxy-2,3,4,5-tetrahydrodipicolinate. 2,3,4,5-Tetrahydrodipicolinate + NAD+ + H2O <=> (2S,4S)-4-Hydroxy-2,3,4,5-tetrahydrodipicolinate + NADH + H+ (R04198, EC 1.17.1.8). Catalysed by 4-hydroxy-tetrahydrodipicolinate reductase: dapB (NUG20_10145).
  2,3,4,5-Tetrahydrodipicolinate <=> (2S,4S)-4-Hydroxy-2,3,4,5-tetrahydrodipicolinate. 2,3,4,5-Tetrahydrodipicolinate + NADP+ + H2O <=> (2S,4S)-4-Hydroxy-2,3,4,5-tetrahydrodipicolinate + NADPH + H+ (R04199, EC 1.17.1.8). Catalysed by 4-hydroxy-tetrahydrodipicolinate reductase: dapB.
  2,3,4,5-Tetrahydrodipicolinate <=> N-Succinyl-2-L-amino-6-oxoheptanedioate. Succinyl-CoA + 2,3,4,5-Tetrahydrodipicolinate + H2O <=> CoA + N-Succinyl-2-L-amino-6-oxoheptanedioate (R04365, EC 2.3.1.117). Catalysed by 2,3,4,5-tetrahydropyridine-2,6-dicarboxylate N-succinyltransferase: dapD (NUG20_13860).
  N-Succinyl-LL-2,6-diaminoheptanedioate <=> N-Succinyl-2-L-amino-6-oxoheptanedioate. N-Succinyl-LL-2,6-diaminoheptanedioate + 2-Oxoglutarate <=> N-Succinyl-2-L-amino-6-oxoheptanedioate + L-Glutamate (R04475, EC 2.6.1.17). Catalysed by acetylornithine/N-succinyldiaminopimelate aminotransferase: NUG20_17110.
  trans-3-Chloro-2-propene-1-ol <=> trans-3-Chloroallyl aldehyde. trans-3-Chloro-2-propene-1-ol + NAD+ <=> trans-3-Chloroallyl aldehyde + NADH + H+ (R05233, EC 1.1.1.1). Catalysed by S-(hydroxymethyl)glutathione dehydrogenase / alcohol dehydrogenase: NUG20_17555, NUG20_17945.
  cis-3-Chloro-2-propene-1-ol <=> cis-3-Chloroallyl aldehyde. cis-3-Chloro-2-propene-1-ol + NAD+ <=> cis-3-Chloroallyl aldehyde + NADH + H+ (R05234, EC 1.1.1.1). Catalysed by S-(hydroxymethyl)glutathione dehydrogenase / alcohol dehydrogenase: NUG20_17555, NUG20_17945.
  Benzoylacetyl-CoA <=> Benzoyl-CoA. Benzoylacetyl-CoA + CoA <=> Benzoyl-CoA + Acetyl-CoA (R05506, EC 2.3.1.16). Catalysed by acetyl-CoA acyltransferase: NUG20_11710.
  1-Hydroxymethylnaphthalene <=> 1-Naphthaldehyde. 1-Hydroxymethylnaphthalene + NAD+ <=> 1-Naphthaldehyde + NADH + H+ (R06917, EC 1.1.1.1). Catalysed by S-(hydroxymethyl)glutathione dehydrogenase / alcohol dehydrogenase: NUG20_17555, NUG20_17945.
  (2-Naphthyl)methanol <=> 2-Naphthaldehyde. (2-Naphthyl)methanol + NAD+ <=> 2-Naphthaldehyde + NADH + H+ (R06927, EC 1.1.1.1). Catalysed by S-(hydroxymethyl)glutathione dehydrogenase / alcohol dehydrogenase: NUG20_17555, NUG20_17945.
  3,24-Dioxocholest-4-en-26-oyl-CoA <=> 3-Oxochol-4-en-24-oyl-CoA. 3,24-Dioxocholest-4-en-26-oyl-CoA + CoA <=> 3-Oxochol-4-en-24-oyl-CoA + Propanoyl-CoA (R13467, EC 2.3.1.16). Catalysed by acetyl-CoA acyltransferase: NUG20_11710.
  3,22-Dioxochol-4-en-24-oyl-CoA <=> 3-Oxopregnene-20-carboxyl-CoA. 3,22-Dioxochol-4-en-24-oyl-CoA + CoA <=> 3-Oxopregnene-20-carboxyl-CoA + Acetyl-CoA (R13471, EC 2.3.1.16). Catalysed by acetyl-CoA acyltransferase: NUG20_11710.
  3-[(3aS,4S,5R,7aS)-5-Hydroxy-7a-methyl-1-oxooctahydro-1H-inden-4-yl]-3-oxopropanoyl-CoA <=> (3aS,4S,5R,7aS)-5-Hydroxy-7a-methyl-1-oxooctahydro-1H-indene-4-carboxyl-CoA + Acetyl-CoA. 3-[(3aS,4S,5R,7aS)-5-Hydroxy-7a-methyl-1-oxooctahydro-1H-inden-4-yl]-3-oxopropanoyl-CoA + CoA <=> (3aS,4S,5R,7aS)-5-Hydroxy-7a-methyl-1-oxooctahydro-1H-indene-4-carboxyl-CoA + Acetyl-CoA (R13479, EC 2.3.1.16). Catalysed by acetyl-CoA acyltransferase: NUG20_11710.
  9-Carboxy-6-methyl-3,7-dioxononanoyl-CoA <=> 7-Carboxy-4-methyl-5-oxoheptanoyl-CoA. 9-Carboxy-6-methyl-3,7-dioxononanoyl-CoA + CoA <=> 7-Carboxy-4-methyl-5-oxoheptanoyl-CoA + Acetyl-CoA (R13483, EC 2.3.1.16). Catalysed by acetyl-CoA acyltransferase: NUG20_11710.

Modules complete in this genome
  Pentose phosphate pathway, oxidative phase, glucose-6P => ribulose-5P (M00006)
  Pentose phosphate pathway, non-oxidative phase, fructose-6P => ribose-5P (M00007)
  Entner-Doudoroff pathway, glucose-6P => glyceraldehyde-3P + pyruvate (M00008)
  Assimilatory sulfate reduction, sulfate => H2S (M00176)
  Assimilatory nitrate reduction, nitrate => ammonia (M00531)
  CAM (Crassulacean acid metabolism), dark (M00168)
  Methylcitrate cycle (M00982)
